One subsystem of AGORA2 Salmonella enterica subsp enterica serovar Enteritidis str 648900 1 16, a genome-scale metabolic model of Salmonella enterica subsp enterica serovar Enteritidis str 648900 1 16, version 2.01: 18 reactions and 9 genes.

reaction | equation | compartment | EC | gene rule | PMID
Hydrolysis of L-alanyl-L-aspartate | L-alanyl-L-aspartate + Water ⇌ L-alanine + L-aspartate | cytosol | 3.4.11.23 | (SEEE0116_RS30280 or WP_001018214.1) or SEEE0116_RS36695 or SEEE0116_RS42830 or SEEE0116_RS30690 or SEEE0116_RS33515 or (WP_000133534.1 or SEEE0116_RS25705) or (SEEE0116_RS36890 or SEEE0116_RS33515) | -
Hydrolysis of L-alanyl-L-glutamine | L-alanyl-L-glutamine + Water ⇌ L-alanine + L-glutamine | cytosol | 3.4.11.23 | (SEEE0116_RS30280 or WP_001018214.1) or SEEE0116_RS36695 or SEEE0116_RS42830 or SEEE0116_RS30690 or SEEE0116_RS33515 or (WP_000133534.1 or SEEE0116_RS25705) or (SEEE0116_RS36890 or SEEE0116_RS33515) | -
Hydrolysis of L-alanyl-L-glutamate | L-alanyl-L-glutamate + Water ⇌ L-alanine + L-glutamate | cytosol | 3.4.11.23 | (WP_001018214.1 or SEEE0116_RS30280) or SEEE0116_RS36695 or SEEE0116_RS42830 or SEEE0116_RS30690 or SEEE0116_RS33515 or (SEEE0116_RS25705 or WP_000133534.1) or (SEEE0116_RS33515 or SEEE0116_RS36890) | -
Hydrolysis of L-alanylglycine | L-alanylglycine + Water ⇌ L-alanine + Glycine | cytosol | 3.4.11.23 | (SEEE0116_RS30280 or WP_001018214.1) or SEEE0116_RS36695 or SEEE0116_RS42830 or SEEE0116_RS30690 or SEEE0116_RS33515 or (WP_000133534.1 or SEEE0116_RS25705) or (SEEE0116_RS36890 or SEEE0116_RS33515) | -
Hydrolysis of L-alanyl-L-histidine | L-alanyl-L-histidine + Water ⇌ L-alanine + L-histidine | cytosol | 3.4.11.23 | (WP_001018214.1 or SEEE0116_RS30280) or SEEE0116_RS36695 or SEEE0116_RS42830 or SEEE0116_RS30690 or SEEE0116_RS33515 or (SEEE0116_RS25705 or WP_000133534.1) or (SEEE0116_RS33515 or SEEE0116_RS36890) | -
Hydrolysis of L-alanyl-L-leucine | L-alanyl-L-leucine + Water ⇌ L-alanine + L-leucine | cytosol | 3.4.11.23 | (WP_001018214.1 or SEEE0116_RS30280) or SEEE0116_RS36695 or SEEE0116_RS42830 or SEEE0116_RS30690 or SEEE0116_RS33515 or (WP_000133534.1 or SEEE0116_RS25705) or (SEEE0116_RS36890 or SEEE0116_RS33515) | -
Hydrolysis of L-alanyl-L-threonine | L-alanyl-L-threonine + Water ⇌ L-alanine + L-threonine | cytosol | 3.4.11.23 | (WP_001018214.1 or SEEE0116_RS30280) or SEEE0116_RS36695 or SEEE0116_RS42830 or SEEE0116_RS30690 or SEEE0116_RS33515 or (WP_000133534.1 or SEEE0116_RS25705) or (SEEE0116_RS36890 or SEEE0116_RS33515) | -
Hydrolysis of L-methionyl-L-alanine | Water + L-methionyl-L-alanine ⇌ L-alanine + L-methionine | cytosol | 3.4.11.23 | (WP_001018214.1 or SEEE0116_RS30280) or SEEE0116_RS36695 or SEEE0116_RS42830 or SEEE0116_RS30690 or SEEE0116_RS33515 or (WP_000133534.1 or SEEE0116_RS25705) or (SEEE0116_RS33515 or SEEE0116_RS36890) | -
Hydrolysis of Glycyl-L-methionine | Glycyl-L-methionine + Water ⇌ Glycine + L-methionine | cytosol | 3.4.11.23 | (SEEE0116_RS30280 or WP_001018214.1) or SEEE0116_RS36695 or SEEE0116_RS42830 or SEEE0116_RS30690 or SEEE0116_RS33515 or (SEEE0116_RS25705 or WP_000133534.1) or (SEEE0116_RS36890 or SEEE0116_RS33515) | -
Hydrolysis of Glycyl-L-asparagine | Glycyl-L-asparagine + Water ⇌ L-asparagine + Glycine | cytosol | 3.4.11.23 | (SEEE0116_RS30280 or WP_001018214.1) or SEEE0116_RS36695 or SEEE0116_RS42830 or SEEE0116_RS30690 or SEEE0116_RS33515 or (WP_000133534.1 or SEEE0116_RS25705) or (SEEE0116_RS33515 or SEEE0116_RS36890) | -
Hydrolysis of Glycyl-L-aspartate | Glycyl-L-aspartate + Water ⇌ L-aspartate + Glycine | cytosol | 3.4.11.23 | (WP_001018214.1 or SEEE0116_RS30280) or SEEE0116_RS36695 or SEEE0116_RS42830 or SEEE0116_RS30690 or SEEE0116_RS33515 or (WP_000133534.1 or SEEE0116_RS25705) or (SEEE0116_RS33515 or SEEE0116_RS36890) | -
Hydrolysis of Glycyl-L-glutamine | Glycyl-L-glutamine + Water ⇌ L-glutamine + Glycine | cytosol | 3.4.11.23 | (SEEE0116_RS30280 or WP_001018214.1) or SEEE0116_RS36695 or SEEE0116_RS42830 or SEEE0116_RS30690 or SEEE0116_RS33515 or (WP_000133534.1 or SEEE0116_RS25705) or (SEEE0116_RS33515 or SEEE0116_RS36890) | -
Hydrolysis of Glycyl-L-glutamate | Glycyl-L-glutamate + Water ⇌ L-glutamate + Glycine | cytosol | 3.4.11.23 | (SEEE0116_RS30280 or WP_001018214.1) or SEEE0116_RS36695 or SEEE0116_RS42830 or SEEE0116_RS30690 or SEEE0116_RS33515 or (SEEE0116_RS25705 or WP_000133534.1) or (SEEE0116_RS33515 or SEEE0116_RS36890) | -
Hydrolysis of Glycylleucine | Glycylleucine + Water ⇌ Glycine + L-leucine | cytosol | 3.4.11.2 | (WP_001018214.1 or SEEE0116_RS30280) or SEEE0116_RS36695 or SEEE0116_RS42830 or SEEE0116_RS30690 or SEEE0116_RS33515 or (SEEE0116_RS25705 or WP_000133534.1) or (SEEE0116_RS33515 or SEEE0116_RS36890) | -
Hydrolysis of Glycylphenylalanine | Glycylphenylalanine + Water ⇌ Glycine + L-phenylalanine | cytosol | 3.4.11.2 | (SEEE0116_RS30280 or WP_001018214.1) or SEEE0116_RS36695 or SEEE0116_RS42830 or SEEE0116_RS30690 or SEEE0116_RS33515 or (SEEE0116_RS25705 or WP_000133534.1) or (SEEE0116_RS36890 or SEEE0116_RS33515) | -
Hydrolysis of Prolylglycine | Glycylproline + Water ⇌ Glycine + L-proline | cytosol | 3.4.13.18 | (WP_001018214.1 or SEEE0116_RS30280) or SEEE0116_RS36695 or SEEE0116_RS42830 or SEEE0116_RS30690 or SEEE0116_RS33515 or (WP_000133534.1 or SEEE0116_RS25705) or (SEEE0116_RS33515 or SEEE0116_RS36890) | -
Hydrolysis of Glycyl-L-tyrosine | Glycyl-L-tyrosine + Water ⇌ Glycine + L-tyrosine | cytosol | 3.4.11.23 | (WP_001018214.1 or SEEE0116_RS30280) or SEEE0116_RS36695 or SEEE0116_RS42830 or SEEE0116_RS30690 or SEEE0116_RS33515 or (SEEE0116_RS25705 or WP_000133534.1) or (SEEE0116_RS33515 or SEEE0116_RS36890) | -
Gly-Cys aminopeptidase | Gly-Cys + Water → L-cysteine + Glycine | cytosol | - | (WP_001018214.1 or SEEE0116_RS30280) or SEEE0116_RS36695 or SEEE0116_RS42830 or SEEE0116_RS30690 or SEEE0116_RS33515 or (WP_000133534.1 or SEEE0116_RS25705) or (SEEE0116_RS36890 or SEEE0116_RS33515) | -

Genes: SEEE0116_RS30280, WP_001018214.1, SEEE0116_RS36695, SEEE0116_RS42830, SEEE0116_RS30690, SEEE0116_RS33515, WP_000133534.1, SEEE0116_RS25705, SEEE0116_RS36890

Subsystem: Peptide metabolism